M_xanthus_model_V5_4 (BondonMickael/M_xanthus-E_coli-Predation): Nicotinate and nicotinamide metabolism
Organism: an organism or community that the file does not name
18 reactions and 28 genes.
The model file names no subsystems; reactions are grouped by the subsystem or pathway that their identifiers have in BiGG, VMH, KEGG or MetaCyc, so a group may be only a fragment of its pathway.

1. NAD+ phosphohydrolase (rxn00076_c), EC 3.6.1.22, 3.6.1.9
   H2O + NAD → AMP + 2 H+ + Nicotinamide ribonucleotide  (cytosol)
   Genes: MXAN_0479
   Rhea 11801, 11803; KEGG R00103; MetaNetX MNXR101861

2. Nicotinamide ribonucleotide phosphohydrolase (rxn01670_c), EC 3.1.3.5
   H2O + Nicotinamide ribonucleotide → Phosphate + N-Ribosylnicotinamide  (cytosol)
   Genes: (MXAN_4313 and MXAN_5140 and MXAN_2236 and MXAN_6266 and MXAN_5361 and MXAN_4364 and MXAN_5325 and MXAN_2470 and MXAN_2661) or MXAN_4450
   Rhea 30818, 30816; KEGG R02323; MetaNetX MNXR101970

3. N-Ribosylnicotinamide:orthophosphate ribosyltransferase (rxn01646_c), EC 2.4.2.1
   Phosphate + N-Ribosylnicotinamide ⇌ H+ + Nicotinamide + Ribose 1-phosphate  (cytosol)
   Genes: MXAN_2306
   KEGG R02294; MetaNetX MNXR103048

4. Nicotinamide amidohydrolase (rxn00938_c), EC 3.5.1.4, 3.5.1.19
   H2O + Nicotinamide → Niacin + NH3  (cytosol)
   Genes: MXAN_7189 and MXAN_5574
   Rhea 14546, 14548; KEGG R01268; MetaNetX MNXR101977

5. nicotinic acid mononucleotide pyrophosphorylase (rxn08981_c), EC 6.3.4.21, 2.4.2.11
   ATP + H2O + Niacin + PRPP → ADP + H+ + Nicotinate ribonucleotide + Phosphate + PPi  (cytosol)
   Genes: MXAN_7166 and MXAN_5575
   Rhea 13395, 36164; KEGG R01724

6. Nicotinate D-ribonucleotide phosphohydrolase (rxn02400_c), EC 3.1.3.5
   H2O + Nicotinate ribonucleotide → Nicotinate D-ribonucleoside + Phosphate  (cytosol)
   Genes: (MXAN_4313 and MXAN_5140 and MXAN_2236 and MXAN_6266 and MXAN_5361 and MXAN_4364 and MXAN_5325 and MXAN_2470 and MXAN_2661) or MXAN_4450 or (MXAN_5759 and MXAN_6322)
   Rhea 30938; KEGG R03346; MetaNetX MNXR102027

7. Nicotinate D-ribonucleoside:orthophosphate ribosyltransferase (rxn01647_c), EC 2.4.2.1
   Nicotinate D-ribonucleoside + Phosphate ⇌ H+ + Niacin + Ribose 1-phosphate  (cytosol)
   Genes: MXAN_2306
   KEGG R02295; MetaNetX MNXR102011

8. Nicotinate D-ribonucleotide:diphosphate phosphoribosyltransferase [c] (rxn01265_c), EC 2.4.2.11
   Nicotinate ribonucleotide + PPi ⇌ Niacin + PRPP  (cytosol)
   Genes: MXAN_7166 and MXAN_5575
   Rhea 36166, 13396; KEGG R01724; MetaNetX MNXR101910, MNXR101909

9. Nicotinate-nucleotide:pyrophosphate phosphoribosyltransferase (carboxylating) [c] (rxn02402_c), EC 2.4.2.19
   H+ + PRPP + Quinolinate → CO2 + Nicotinate ribonucleotide + PPi  (cytosol)
   Genes: MXAN_4459
   Rhea 12735, 12736; KEGG R03348; MetaNetX MNXR101980

10. Nicotinamide-D-ribonucleotide amidohydrolase (rxn01669_c), EC 3.5.1.42
   H2O + Nicotinamide ribonucleotide ⇌ NH3 + Nicotinate ribonucleotide  (cytosol)
   Genes: MXAN_7138 and MXAN_1438
   Rhea 12403, 12401; KEGG R02322; MetaNetX MNXR101969

11. ATP:nicotinamide-nucleotide adenylyltransferase (rxn02155_c), EC 2.7.7.18, 2.7.7.1
   ATP + H+ + Nicotinate ribonucleotide ⇌ Deamido-NAD + PPi  (cytosol)
   Genes: MXAN_4185
   Rhea 22861, 22863; KEGG R03005; MetaNetX MNXR101978

12. Deamido-NAD+:L-glutamine amido-ligase (AMP-forming) (rxn00190_c), EC 6.3.5.1
   ATP + Deamido-NAD + L-Glutamine + H2O → AMP + L-Glutamate + H+ + NAD + PPi  (cytosol)
   Genes: MXAN_6851
   Rhea 24385, 24387; KEGG R00257; MetaNetX MNXR97678

13. deamido-NAD+:ammonia ligase (AMP-forming) [c] (rxn00138_c), EC 6.3.1.5, 6.3.5.1
   ATP + Deamido-NAD + NH3 → AMP + H+ + NAD + PPi  (cytosol)
   Genes: MXAN_6851
   Rhea 21189, 21191; KEGG R00189; MetaNetX MNXR101897

14. ATP:nicotinamide-nucleotide adenylyltransferase (rxn00105_c), EC 2.7.7.18, 2.7.7.1
   ATP + H+ + Nicotinamide ribonucleotide → NAD + PPi  (cytosol)
   Genes: MXAN_4185
   Rhea 21363, 21361; KEGG R00137; MetaNetX MNXR95841

15. NADPH:NAD+ oxidoreductase (B-specific) (rxn00083_c), EC 1.6.1.3, 1.6.1.1, 1.6.1.2
   NAD + NADPH → NADH + NADP  (cytosol)
   Genes: MXAN_2411
   Rhea 11693; KEGG R00112; MetaNetX MNXR101898

16. ATP:NAD+ 2'-phosphotransferase (rxn00077_c), EC 2.7.1.23
   ATP + NAD → ADP + H+ + NADP  (cytosol)
   Genes: MXAN_5363 and MXAN_6541
   Rhea 18630, 18632; KEGG R00104; MetaNetX MNXR101882

17. L-aspartate:oxygen oxidoreductase [c] (rxn00338_c), EC 1.4.3.16
   L-Aspartate + O2 → H2O2 + H+ + Iminoaspartate  (cytosol)
   Genes: MXAN_4629
   Rhea 25877, 25879; KEGG R00481; MetaNetX MNXR96094

18. glycerone phosphate:iminosuccinate alkyltransferase (cyclizing) [c] (rxn02988_c), EC 2.5.1.72
   Glycerone-phosphate + Iminoaspartate → 2 H2O + Phosphate + Quinolinate  (cytosol)
   Genes: MXAN_2603
   Rhea 25889, 25891; KEGG R04292; MetaNetX MNXR103400

Genes: MXAN_2603, MXAN_4313, MXAN_5140, MXAN_2236, MXAN_6266, MXAN_5361, MXAN_4364, MXAN_5325, MXAN_2470, MXAN_2661, MXAN_4450, MXAN_5759, MXAN_6322, MXAN_6851, MXAN_7138, MXAN_1438, MXAN_4459, MXAN_7189, MXAN_5574, MXAN_4185, MXAN_2306, MXAN_7166, MXAN_5575, MXAN_0479, MXAN_2411, MXAN_5363, MXAN_6541, MXAN_4629